Valine, leucine and isoleucine biosynthesis in Idiomarina loihiensis L2TR
Subsystem of Idiomarina loihiensis L2TR (ModelSEED/ProjectNotebooks), a genome-scale metabolic model of Idiomarina loihiensis L2TR. It holds 5 reactions and 2 genes.
The model file names no subsystems; reactions are grouped by the subsystem or pathway that their identifiers have in BiGG, VMH, KEGG or MetaCyc, so a group may be only a fragment of its pathway.

1. (R)-2,3-Dihydroxy-3-methylpentanoate:NADP+ oxidoreductase (rxn03435), EC 1.1.1.86
   NADP + 2,3-Dihydroxy-3-methylvalerate ⇌ NADPH + (R)-3-Hydroxy-3-methyl-2-oxopentanoate + H+  (cytosol)
   Genes: GAP

2. (S)-2-Aceto-2-hydroxybutanoate:NADP+ oxidoreductase (isomerizing) (rxn03436), EC 1.1.1.86, 5.4.99.3
   2-Aceto-2-hydroxybutanoate ⇌ (R)-3-Hydroxy-3-methyl-2-oxopentanoate  (cytosol)
   Genes: GAP

3. (R)-2,3-Dihydroxy-3-methylpentanoate hydro-lyase (rxn03437), EC 4.2.1.9
   2,3-Dihydroxy-3-methylvalerate → H2O + 3MOP  (cytosol)
   Genes: GAP

4. L-Isoleucine:NAD+ oxidoreductase(deaminating) (rxn01573), EC 1.4.1.9
   H2O + NAD + L-Isoleucine ⇌ NADH + NH3 + 3MOP + H+  (cytosol)
   Genes: peg_1541

5. 2-Oxo-4-methyl-3-carboxypentanoate decarboxylation (rxn01208)
   2-isopropyl-3-oxosuccinate + H+ → 4MOP + CO2  (cytosol)
   Genes: none (spontaneous)